One subsystem of 291644.0 (lanl/friendlyNets), a genome-scale metabolic model of Bacteroides salyersiae: 8 reactions and 1 gene.
The model file names no subsystems; reactions are grouped by the subsystem or pathway that their identifiers have in BiGG, VMH, KEGG or MetaCyc, so a group may be only a fragment of its pathway.

- FAD + Octanoyl-CoA + H+ ⇌ FADH2 + (2E)-Octenoyl-CoA in the cytosol. Octanoyl-CoA:oxygen 2-oxidoreductase (EC 1.3.3.6, 1.3.99.-, 1.3.99.13), encoded by WP_005929506.1.
- Lauroyl-CoA + FAD + H+ ⇌ (2E)-Dodecenoyl-CoA + FADH2 in the cytosol. Lauroyl-CoA:(acceptor) 2,3-oxidoreductase (EC 1.3.3.6, 1.3.99.-, 1.3.99.13), encoded by WP_005929506.1.
- Decanoyl-CoA + FAD + H+ ⇌ (2E)-Decenoyl-CoA + FADH2 in the cytosol. Decanoyl-CoA:(acceptor) 2,3-oxidoreductase (EC 1.3.3.6, 1.3.99.-, 1.3.99.13), encoded by WP_005929506.1.
- Glutaryl-CoA + FAD + H+ → Crotonyl-CoA + CO2 + FADH2 in the cytosol. Glutaryl-CoA:(acceptor) 2,3-oxidoreductase (decarboxylating) (EC 1.3.99.7), encoded by WP_005929506.1.
- Crotonyl-CoA + FADH2 → Butyryl-CoA + FAD + H+ in the cytosol. Butanoyl-CoA:oxygen 2-oxidoreductase (EC 1.3.3.6, 1.3.8.1, 1.3.99.-), encoded by WP_005929506.1.
- FAD + H+ + Myristoyl-CoA ⇌ (2E)-Tetradecenoyl-CoA + FADH2 in the cytosol. Tetradecanoyl-CoA:(acceptor) 2,3-oxidoreductase (EC 1.3.3.6, 1.3.99.-, 1.3.99.13), encoded by WP_005929506.1.
- FAD + H+ + Palmitoyl-CoA ⇌ (2E)-Hexadecenoyl-CoA + FADH2 in the cytosol. Palmitoyl-CoA:oxygen 2-oxidoreductase (EC 1.3.3.6, 1.3.8.9, 1.3.99.-), encoded by WP_005929506.1.
- Hexanoyl-CoA + FAD + H+ ⇌ (2E)-Hexenoyl-CoA + FADH2 in the cytosol. Hexanoyl-CoA:(acceptor) 2,3-oxidoreductase (EC 1.3.3.6, 1.3.8.1, 1.3.99.-), encoded by WP_005929506.1.

Subsystem: Fatty Acid Degradation